# Cardiolipin Biosynthesis CL(12:0/i-12:0/i-14:0/18:2(9Z,11Z)) (SMP0192980, PW194672)

Organism: Homo sapiens
Category: Metabolite Pathway / Metabolic

## Summary
Cardiolipin (CL) is an important component of the inner mitochondrial membrane where it constitutes about 20% of the total lipid composition. It is essential for the optimal function of numerous enzymes that are involved in mitochondrial energy metabolism (Wikipedia). Cardiolipin biosynthesis occurs mainly in the mitochondria, but there also exists an alternative synthesis route for CDP-diacylglycerol that takes place in the endoplasmic reticulum. This second route may supplement this pathway. All membrane-localized enzymes are coloured dark green in the image. First, dihydroxyacetone phosphate (or glycerone phosphate) from glycolysis is used by the cytosolic enzyme glycerol-3-phosphate dehydrogenase [NAD(+)] to synthesize sn-glycerol 3-phosphate. Second, the mitochondrial outer membrane enzyme glycerol-3-phosphate acyltransferase esterifies an acyl-group to the sn-1 position of sn-glycerol 3-phosphate to form 1-acyl-sn-glycerol 3-phosphate (lysophosphatidic acid or LPA). Third, the enzyme 1-acyl-sn-glycerol-3-phosphate acyltransferase converts LPA into phosphatidic acid (PA or 1,2-diacyl-sn-glycerol 3-phosphate) by esterifying an acyl-group to the sn-2 position of the glycerol backbone. PA is then transferred to the inner mitochondrial membrane to continue cardiolipin synthesis. Fourth, magnesium-dependent phosphatidate cytidylyltransferase catalyzes the conversion of PA into CDP-diacylglycerol. Fifth, CDP-diacylglycerol--glycerol-3-phosphate 3-phosphatidyltransferase synthesizes phosphatidylglycerophosphate (PGP). Sixth, phosphatidylglycerophosphatase and protein-tyrosine phosphatase dephosphorylates PGP to form phosphatidylglycerol (PG). Last, cardiolipin synthase catalyzes the synthesis of cardiolipin by transferring a phosphatidyl group from a second CDP-diacylglycerol to PG. It requires a divalent metal cation cofactor.

## Reactions among these elements
1. Dihydroxyacetone phosphate + NADH => Glycerol 3-phosphate + NAD; enzyme: Glycerol-3-phosphate dehydrogenase [NAD(+)], cytoplasmic (GPD1)
2. Lauroyl-CoA + Glycerol 3-phosphate => Coenzyme A + LysoPA(12:0/0:0); enzyme: Glycerol-3-phosphate acyltransferase (GPAM), glycerol-3-phosphate acyltransferase

## Proteins
Glycerol-3-phosphate dehydrogenase [NAD(+)], cytoplasmic (GPD1, P21695); 1-Acyl-sn-glycerol-3-phosphate acyltransferase epsilon (AGPAT5, Q9NUQ2); Phosphatidate cytidylyltransferase 2 (CDS2, O95674); CDP-diacylglycerol--glycerol-3-phosphate 3-phosphatidyltransferase, mitochondrial (PGS1, Q32NB8); Phosphatidylglycerophosphatase and protein-tyrosine phosphatase 1 (PTPMT1, Q8WUK0); Cardiolipin synthase (CRLS1, Q9UJA2); Glycerol-3-phosphate acyltransferase

## Genes in the diagram
GPAM

## Metabolites
CDP-DG(i-14:0/18:2(9Z,11Z)); Coenzyme A; Cytidine monophosphate; Cytidine triphosphate; Dihydroxyacetone phosphate; Glycerol 3-phosphate; Hydrogen Ion; Isododecanoyl-CoA; Lauroyl-CoA; LysoPA(12:0/0:0); NAD; NADH; PG(16:0/16:0); Phosphate; Pyrophosphate; Water

## References
PMID 16678169, PMID 21173190, PMID 22409430, PMID 18238778, PMID 24549054, PMID 7772607, PMID 14702039, PMID 17974005